Ubiquinone and other terpenoid-quinone biosynthesis in Acetobacter pasteurianus IFO 3283-03
Subsystem of Path2Models BMID000000141251, a genome-scale metabolic model of Acetobacter pasteurianus IFO 3283-03. It holds 13 reactions and 8 genes.
The model assigns no subsystems; reactions are grouped by the KEGG pathway of their KEGG reaction, so a group may be only a fragment of its pathway. Arrows are two-way because the pipeline did not curate directions.

1. S-adenosyl-L-methionine:3-(all-trans-octaprenyl)benzene-1,2-diol 2-O-methyltransferase (MNXR3953_i), EC 2.1.1.222, 2.1.1.64
   H(+) + 2-methoxy-6-(all-trans-octaprenyl)phenol + S-adenosyl-L-homocysteine ⇌ S-adenosyl-L-methionine + 3-(all-trans-octaprenyl)benzene-1,2-diol  (intracellular)
   Genes: APA03_11260

2. S-adenosyl-L-methionine:3-polyprenylcatechol 1-O-methyltransferase (MNXR18371_i), EC 2.1.1.222
   H(+) + S-adenosyl-L-homocysteine + 2-Polyprenyl-6-methoxyphenol ⇌ S-adenosyl-L-methionine + 2-Polyprenyl-6-hydroxyphenol  (intracellular)
   Genes: APA03_11260

3. R08781 (MNXR60921_i), EC 2.1.1.114, 2.1.1.64
   S-adenosyl-L-homocysteine + Ubiquinone ⇌ S-adenosyl-L-methionine + 2-Polyprenyl-3-methyl-5-hydroxy-6-methoxy-1,4-benzoquinone  (intracellular)
   Genes: APA03_11260

4. R05614 (MNXR59897_i), EC 2.1.1.64
   H(+) + S-adenosyl-L-homocysteine + Ubiquinone-8 ⇌ S-adenosyl-L-methionine + 5-hydroxy-6-methoxy-3-methyl-2-octaprenyl-1,4-benzoquinone  (intracellular)
   Genes: APA03_11260

5. R06859 (MNXR60302_i), EC 2.1.1.163
   H(+) + Phylloquinone + S-adenosyl-L-homocysteine ⇌ S-adenosyl-L-methionine + demethylphylloquinone  (intracellular)
   Genes: APA03_12350

6. S-adenosyl-L-methione:demethylmenaquinone methyltransferase (MNXR59755_i), EC 2.1.1.163
   H(+) + S-adenosyl-L-homocysteine + Menaquinone ⇌ S-adenosyl-L-methionine + 2-Demethylmenaquinone  (intracellular)
   Genes: APA03_12350

7. R08774 (MNXR60917_i), EC 2.1.1.201
   S-adenosyl-L-homocysteine + 2-Polyprenyl-3-methyl-6-methoxy-1,4-benzoquinone ⇌ S-adenosyl-L-methionine + 2-Polyprenyl-6-methoxy-1,4-benzoquinone  (intracellular)
   Genes: APA03_12350

8. R08773 (MNXR18374_i), EC 1.14.13.-
   H2O + 2-Polyprenyl-6-methoxy-1,4-benzoquinone ⇌ dioxygen + 2-Polyprenyl-6-methoxyphenol  (intracellular)
   Genes: APA03_17730

9. R04989 (MNXR36135_i), EC 1.14.13.-
   2-methoxy-6-(all-trans-octaprenyl)phenol + dioxygen + NADPH ⇌ 6-methoxy-2-octaprenyl-1,4-benzoquinone + H2O + NADP(+)  (intracellular)
   Genes: APA03_17730

10. methyltransferase (MNXR56039_i), EC 2.1.1.163, 2.1.1.201
   H(+) + S-adenosyl-L-homocysteine + 2-Octaprenyl-3-methyl-6-methoxy-1,4-benzoquinone ⇌ S-adenosyl-L-methionine + 6-methoxy-2-octaprenyl-1,4-benzoquinone  (intracellular)
   Genes: APA03_12350

11. L-tyrosine:2-oxoglutarate aminotransferase (MNXR32524_i), EC 2.6.1.1, 2.6.1.5, 2.6.1.57, 2.6.1.9
   2-oxoglutarate + L-tyrosine zwitterion ⇌ 3-(4-hydroxyphenyl)pyruvate + L-glutamate  (intracellular)
   Genes: APA03_19530 or APA03_19540 or APA03_20750 or APA03_23090

12. Polyisopentenylpyrolinate:4-hydroxybenzoate nonaprenyltransferase (MNXR59756_i), EC 2.5.1.-, 2.5.1.39
   H(+) + diphosphate(3-) + 4-Hydroxy-3-polyprenylbenzoate ⇌ 4-hydroxybenzoate + all-trans-Polyprenyl diphosphate  (intracellular)
   Genes: APA03_17250

13. all-trans-octaprenyl-diphosphate:4-hydroxybenzoate 3-octaprenyltransferase (MNXR55621_i), EC 2.5.1.-, 2.5.1.39
   4-hydroxybenzoate + all-trans-Octaprenyl diphosphate ⇌ diphosphate(3-) + 4-hydroxy-3-octaprenylbenzoate  (intracellular)
   Genes: APA03_17250

Genes: APA03_11260, APA03_17250, APA03_12350, APA03_17730, APA03_19530, APA03_19540, APA03_20750, APA03_23090